AGORA2 Escherichia coli 178900: Glyoxylate and dicarboxylate metabolism
Organism: Escherichia coli 178900
20 reactions and 42 genes.

reaction | equation | compartment | EC | gene rule | PMID
2-Hydroxy-3-oxoadipate glyoxylate-lyase (carboxylating) | 2-Hydroxy-3-oxoadipate + CO2 <=> 2-Oxoglutarate + glyoxylate + H+ | cytosol | - | EC178900_RS14305 | -
glyoxalate carboligase | 2 glyoxylate + H+ => 2-Hydroxy-3-oxopropanoate + CO2 | cytosol | 4.1.1.47 | EC178900_RS04860 or WP_001295321.1 | -
hydroxypyruvate isomerase | 3-hydroxypyruvate <=> 2-Hydroxy-3-oxopropanoate | cytosol | 5.3.1.22 | EC178900_RS04865 or WP_000943556.1 or EC178900_RS16695 | -
tartronate semialdehyde reductase irreversible | 2-Hydroxy-3-oxopropanoate + H+ + NADH => D-glycerate + NAD+ | cytosol | - | (EC178900_RS19090 or WP_001381807.1 or EC178900_RS04870 or WP_001303675.1) or (EC178900_RS19090 or EC178900_RS04870 or WP_001303675.1 or WP_001381807.1) | -
Glycerate Kinase | ATP + D-glycerate => D-Glycerate 2-phosphate + ADP + H+ | cytosol | 2.7.1.165, 2.7.1.31 | WP_000789747.1 or EC178900_RS10925 or EC178900_RS15230 | -
tartronate semialdehyde reductase, NADP | 2-Hydroxy-3-oxopropanoate + H+ + NADPH <=> D-glycerate + NADP+ | cytosol | 1.1.1.60 | (WP_001381807.1 or WP_001303675.1 or EC178900_RS04870 or EC178900_RS19090) or (EC178900_RS19090 or WP_001381807.1 or EC178900_RS04870 or WP_001303675.1) | -
Glyoxylate Oxidase | glyoxylate + H2O + NAD+ => 2 H+ + NADH + oxalate(2-) | cytosol | - | WP_000153502.1 or WP_000183976.1 or WP_071532111.1 or WP_001383660.1 or WP_001382597.1 | -
Glyoxylate synthase, reversible | CoA + H+ + L-malate <=> Acetyl-CoA + glyoxylate + H2O | cytosol | 2.3.3.9 | 1116108.3.3525_45.peg or 1116108.3.4619_44.peg | -
Formate Dehydrogenase | Formate + NAD+ => CO2 + NADH | cytosol | 1.2.1.2 | EC178900_RS09975 or (EC178900_RS09965 or EC178900_RS09960) or EC178900_RS09970 or EC178900_RS10095 or (EC178900_RS23120 or EC178900_RS23115) or EC178900_RS23105 or EC178900_RS23110 or EC178900_RS23125 | -
Glycolaldehyde dehydrogenase | glycolaldehyde + H2O + NAD+ <=> glycolate + 2 H+ + NADH | cytosol | 1.2.1.21 | EC178900_RS09690 | -
Glycolate oxidase | glycolate + O2 => glyoxylate + Hydrogen peroxide | cytosol | 1.1.3.15 | unknown gene and EC178900_RS18320 | -
Glycolate oxidase | glycolate + Ubiquinone-8 => glyoxylate + Ubiquinol-8 | cytosol | 1.1.3.15 | EC178900_RS18315 and EC178900_RS18310 and EC178900_RS18320 | -
Glycolate oxidase | glycolate + Menaquinone 8 => glyoxylate + Menaquinol 8 | cytosol | 1.1.3.15 | EC178900_RS18310 and EC178900_RS18315 and EC178900_RS18320 | -
Glycolate oxidase | 2-Demethylmenaquinone 8 + glycolate => 2-Demethylmenaquinol 8 + glyoxylate | cytosol | 1.1.3.15 | EC178900_RS18320 and EC178900_RS18310 and EC178900_RS18315 | -
lacaldehyde reductase (S-propane-1,2-diol forming) | H+ + (S)-lactaldehyde + NADH <=> (S)-propane-1,2-diol + NAD+ | cytosol | 1.1.1.77 | (WP_001383850.1 or EC178900_RS17015) or (WP_001383850.1 or EC178900_RS17015) | -
Phosphoglycolate Phosphatase | 2-phosphonatoglycolate(3-) + H2O => glycolate + phosphate | cytosol | 3.1.3.18 | EC178900_RS20390 or WP_000032691.1 | -
(R,R)-tartrate carboxy-lyase (D-glycerate-forming), irreversible | H+ + L-tartrate => CO2 + D-glycerate | cytosol | - | EC178900_RS11780 and EC178900_RS11780 | -
L(+)-tartrate dehydratase | L-tartrate => H2O + Oxaloacetate | cytosol | 4.2.1.32 | EC178900_RS18785 or EC178900_RS18780 | -
tartrate dehydrogenase | NAD+ + L-tartrate <=> H+ + NADH + Oxaloglycolate | cytosol | 1.1.1.93 | (EC178900_RS11780 and EC178900_RS11780) or (EC178900_RS11780 or WP_000978507.1) | -
meso-Tartaric acid:NAD+ oxidoreductase | NAD+ + meso-Tartrate <=> H+ + NADH + Oxaloglycolate | cytosol | 1.1.1.93 | (EC178900_RS11780 and EC178900_RS11780) or (WP_000978507.1 or EC178900_RS11780) | -

Genes: EC178900_RS14305, EC178900_RS09975, EC178900_RS09965, EC178900_RS09960, EC178900_RS09970, EC178900_RS10095, EC178900_RS23120, EC178900_RS23115, EC178900_RS23105, EC178900_RS23110, EC178900_RS23125, EC178900_RS09690, EC178900_RS04860, WP_001295321.1, WP_000153502.1, WP_000183976.1, WP_071532111.1, WP_001383660.1, WP_001382597.1, 1116108.3.3525_45.peg, 1116108.3.4619_44.peg, WP_000789747.1, EC178900_RS10925, EC178900_RS15230, EC178900_RS18320, EC178900_RS18315, EC178900_RS18310, EC178900_RS04865, WP_000943556.1, EC178900_RS16695, WP_001383850.1, EC178900_RS17015, EC178900_RS20390, WP_000032691.1, EC178900_RS11780, EC178900_RS18785, EC178900_RS18780, WP_000978507.1, EC178900_RS19090, WP_001381807.1, EC178900_RS04870, WP_001303675.1